Reactions with no subsystem in Bifidobacterium bohemicum (part 2 of 2)
Subsystem of 638617.0 (lanl/friendlyNets), a genome-scale metabolic model of Bifidobacterium bohemicum. It holds 179 reactions and 151 genes.

83. fatty-acid--CoA ligase (octadecenoate) (rxn09448_c0)
   ATP + CoA + octadecenoate → Octadecenoyl-CoA + PPi + AMP  (cytosol)
   Genes: SCB76301.1 or SCB80552.1

84. 1-tetradecanoyl-sn-glycerol 3-phosphate O-acyltransferase (n-C14:0) (rxn08084_c0), EC 2.3.1.51
   Myristoyl-ACP + 1-tetradecanoyl-sn-glycerol 3-phosphate + H+ → ACP + 1,2-ditetradecanoyl-sn-glycerol 3-phosphate  (cytosol)
   Genes: SCC04882.1 or SCB71845.1

85. CDP-diacylglycerol synthetase (n-C14:0) (rxn08307_c0), EC 2.7.7.41
   CTP + 1,2-ditetradecanoyl-sn-glycerol 3-phosphate → PPi + H+ + CDP-1,2-ditetradecanoylglycerol  (cytosol)
   Genes: SCB76556.1

86. isohexadecanoyl-phosphatidate cytidylyltransferase (rxn10225_c0), EC 2.7.7.41
   CTP + 1,2-diisohexadecanoyl-sn-glycerol 3-phosphate → CDP-1,2-diisohexadecanoylglycerol + PPi + H+  (cytosol)
   Genes: SCB76556.1

87. Lactose galactohydrolase (rxn00816_c0), EC 3.2.1.108, 3.2.1.23
   LACT + H2O ⇌ Galactose + D-Glucose  (cytosol)
   Genes: SCB84407.1 or SCC12181.1 or SCC08848.1 or SCC08017.1 or SCC03899.1

88. Maltodextrin glucosidase (maltotetraose) (rxn08933_c0)
   Maltotetraose + H2O ⇌ D-Glucose + Amylotriose  (cytosol)
   Genes: SCB84160.1

89. D-glucose aldose-ketose-isomerase (rxn00223_c0), EC 5.3.1.5
   D-Glucose ⇌ D-Fructose  (cytosol)
   Genes: SCC01154.1

90. Maltodextrin glucosidase (maltoheptaose) (rxn08936_c0)
   Maltoheptaose + H2O ⇌ Maltohexaose + D-Glucose  (cytosol)
   Genes: SCB84160.1

91. Methyltransferase (rxn11944_c0), EC 2.1.1.-
   S-Adenosyl-L-methionine + Tetrahydropteroyltri-L-glutamate → S-Adenosyl-homocysteine + 5-Methyltetrahydropteroyltri-L-glutamate + H+  (cytosol)
   Genes: SCB80036.1

92. CDP-diacylglycerol synthetase (n-C14:1) (rxn08308_c0), EC 2.7.7.41
   1,2-ditetradec-7-enoyl-sn-glycerol 3-phosphate + CTP → CDP-1,2-ditetradec-7-enoylglycerol + PPi + H+  (cytosol)
   Genes: SCB76556.1

93. NADH dehydrogenase (menaquinone-8 & 0 protons) (rxn08971_c0), EC 1.6.5.3
   Menaquinone 8 + NADH + H+ → Menaquinol 8 + NAD  (cytosol)
   Genes: SCB87138.1

94. NAD kinase (dTTP) (rxn10060_c0), EC 2.7.1.23
   TTP + NAD → dTDP + NADP + H+  (cytosol)
   Genes: SCB77963.1

95. methionyl aminopeptidase (rxn12638_c0)
   gly-pro-L + H2O → L-Proline + Glycine  (cytosol)
   Genes: SCB84968.1 or SCB95630.1

96. FACOAL150(anteiso) (rxn05248_c0), EC 6.2.1.3
   fa4 + ATP + CoA → fa4coa + PPi + AMP  (cytosol)
   Genes: SCB76301.1 or SCB80552.1

97. isotetradecanoyl-phosphatidate cytidylyltransferase (rxn10222_c0), EC 2.7.7.41
   1,2-diisotetradecanoyl-sn-glycerol 3-phosphate + CTP → CDP-1,2-diisotetradecanoylglycerol + PPi + H+  (cytosol)
   Genes: SCB76556.1

98. lactate oxidation (rxn08792_c0), EC 1.1.2.3
   L-Lactate + Ubiquinone-8 → Pyruvate + Ubiquinol-8  (cytosol)
   Genes: SCB80073.1 or SCC00375.1

99. UTP:pyruvate 2-O-phosphotransferase (rxn00460_c0), EC 2.7.1.40
   UTP + Pyruvate → UDP + Phosphoenolpyruvate + H+  (cytosol)
   Genes: SCB82590.1

100. CTP:pyruvate 2-O-phosphotransferase (rxn00411_c0), EC 2.7.1.40
   Pyruvate + CTP → Phosphoenolpyruvate + H+ + CDP  (cytosol)
   Genes: SCB82590.1

101. Undecaprenyl-diphospho-N-acetylmuramoyl-(N-acetylglucosamine)- (rxn03406_c0), EC 6.3.1.2
   Undecaprenyl-diphospho-N-acetylmuramoyl-(N-acetylglucosamine)-L-alanyl-D-glutamyl-L-lysyl-D-alanyl-D-alanine + ATP + NH3 → Undecaprenyl-diphospho-N-acetylmuramoyl-(N-acetylglucosamine)-L-alanyl-D-glutaminyl-L-lysyl-D-alanyl-D-alanine + ADP + Phosphate + H+  (cytosol)
   Genes: SCB78753.1 or SCC00239.1

102. myo-Inositol-1-phosphate synthase (rxn00609_c0)
   Inositol 1-phosphate ⇌ D-glucose-6-phosphate  (cytosol)
   Genes: SCB94384.1

103. D-glucose-6-phosphate aldose-ketose-isomerase (rxn00558_c0), EC 5.3.1.9
   D-glucose-6-phosphate ⇌ D-fructose-6-phosphate  (cytosol)
   Genes: SCB92901.1

104. guanylate kinase (GMP:dATP) (rxn09562_c0)
   dATP + H+ + GMP ⇌ dADP + GDP  (cytosol)
   Genes: SCB73499.1

105. Isomaltose 6-alpha-D-glucanohydrolase (rxn01259_c0), EC 3.2.1.10
   Brachiose + H2O → 2 D-Glucose  (cytosol)
   Genes: SCB84160.1

106. RNA transcription (rxn13784_c0)
   → RNA transcription  (cytosol)
   Genes: (SCC08699.1 or SCC08676.1) and SCC19471.1 and SCB92246.1 and SCB71923.1 and SCB96734.1 and (SCC08699.1 or SCC08676.1) and SCB96841.1

107. murein D,D-carboxypeptidase (murein5p4p) (periplasm) (rxn08893_c0), EC 3.4.16.4
   two linked disacharide pentapeptide and tetrapeptide murein units (uncrosslinked, middle of chain) + H2O ⇌ D-Alanine + two linked disacharide tetrapeptide murein units (uncrosslinked, middle of chain)  (cytosol)
   Genes: SCB86890.1

108. murein D,D-carboxypeptidase (murein5px4p) (periplasm) (rxn08890_c0), EC 3.4.16.4
   two disacharide linked murein units, pentapeptide crosslinked tetrapeptide (A2pm->D-ala) (middle of chain) + H2O ⇌ D-Alanine + two disacharide linked murein units, tetrapeptide corsslinked tetrapeptide (A2pm->D-ala) (middle of chain)  (cytosol)
   Genes: SCB86890.1

109. D-alanine-poly(phosphoribitol) ligase (rxn10191_c0), EC 6.1.1.13
   45 ATP + 45 D-Alanine + Prenol-45n teichoic acid → 45 PPi + 45 AMP + 90 H+ + Prenol-45n teichoic acid-alanine substituted  (cytosol)

110. stearoyl-lipoteichoic acid synthesis (n=24), unlinked, D-alanine substituted (rxn10318_c0)
   24 ATP + 24 D-Alanine + Stearoyllipoteichoic acid (n=24), linked, unsubstituted → 24 PPi + 24 AMP + 48 H+ + Stearoyllipoteichoic acid (n=24), linked, D-alanine substituted  (cytosol)

111. murein D,D-endopeptidase (murein4px4p) (periplasm) (rxn08895_c0)
   two disacharide linked murein units, tetrapeptide corsslinked tetrapeptide (A2pm->D-ala) (middle of chain) + H2O ⇌ two linked disacharide tetrapeptide murein units (uncrosslinked, middle of chain)  (cytosol)
   Genes: SCB86890.1

112. alpha-N-arabinofuranosidase (rxn09988_c0), EC 3.2.1.55
   Arabinan + 2 H2O → 3 L-Arabinose  (cytosol)
   Genes: SCC01320.1

113. Lysophospholipase L1 (2-acylglycerophosphotidate, n-C14:1) (periplasm) (rxn08798_c0), EC 3.1.1.5
   1-tetradec-7-enoyl-sn-glycerol 3-phosphate + H2O → tetradecenoate + 2 H+ + Glycerol-3-phosphate  (cytosol)
   Genes: SCC13107.1

114. CDP-diacylglycerol synthetase (n-C12:0) (rxn08306_c0), EC 2.7.7.41
   1,2-didodecanoyl-sn-glycerol 3-phosphate + CTP → CDP-1,2-didodecanoylglycerol + PPi + H+  (cytosol)
   Genes: SCB76556.1

115. Acetyl-CoA:maltose O-acetyltransferase (rxn01133_c0), EC 2.3.1.79
   Acetyl-CoA + Maltose → Acetyl-maltose + CoA  (cytosol)
   Genes: SCB75699.1

116. aminopeptidase (rxn12643_c0), EC 3.4.13.18
   Ala-Leu + H2O → L-Leucine + L-Alanine  (cytosol)
   Genes: SCB84968.1 or SCB95630.1

117. FACOAL170(anteiso) (rxn05251_c0), EC 6.2.1.3
   fa12 + ATP + CoA → fa12coa + PPi + AMP  (cytosol)
   Genes: SCB76301.1 or SCB80552.1

118. Protein biosynthesis (rxn13782_c0)
   → Protein biosynthesis  (cytosol)
   Genes: SCB94939.1 or SCB80528.1 or SCB86868.1 or SCB93513.1 or (SCB74359.1 and SCC07473.1 and SCC17840.1 and SCB91428.1 and SCB92158.1 and SCB94913.1 and SCB96104.1 and SCB93342.1 and SCB96498.1 and SCB96449.1 and SCB76447.1 and SCB96369.1 and SCC02017.1 and SCB74971.1 and SCB96665.1 and SCB95873.1 and SCB74395.1 and SCB96209.1 and SCB92265.1 and SCC01993.1 and SCB96130.1 and SCB95999.1 and SCC04173.1 and SCB95851.1 and SCB96025.1 and SCC03867.1 and SCB78158.1 and SCC10325.1 and SCB96288.1 and SCC04147.1 and SCC19450.1 and SCB91453.1 and SCC16064.1 and SCB96074.1 and SCC04199.1 and SCB96340.1 and SCB83976.1 and SCB96526.1 and SCB93075.1 and SCB96050.1 and SCB75853.1 and SCB95230.1 and SCB81193.1 and SCB96179.1 and SCB73677.1 and SCB80413.1 and SCB96261.1 and SCC04454.1 and SCB93543.1 and SCB96418.1 and SCB96394.1 and SCB91368.1 and SCB96634.1 and SCB73312.1 and SCB78505.1 and SCB93866.1 and SCB96475.1 and SCB96753.1 and SCB81465.1 and SCB91248.1 and SCB85885.1 and SCC04673.1 and SCB73289.1 and SCB78539.1 and SCB96707.1 and SCB96157.1 and SCB97389.1 and SCB96239.1 and SCB93316.1 and SCB96313.1)

119. fatty-acid-CoA thioesterase (tetradecenoate) (rxn08442_c0)
   Tetradecenoyl-CoA + H2O → CoA + 2 H+ + tetradecenoate  (cytosol)
   Genes: SCB86702.1

120. polyphosphate kinase (rxn09176_c0), EC 2.7.4.1
   ATP + Phosphate ⇌ ADP + PPi  (cytosol)
   Genes: SCB90684.1

121. Octodecanoyl-ACP:NADP+ oxidoreductase (A-specific) (rxn05463_c0), EC 1.3.1.0
   trans-Octodec-2-enoyl-ACP + NADPH + H+ → Octodecanoyl-ACP + NADP  (cytosol)
   Genes: SCB93719.1

122. CDP-diacylglycerol synthetase (n-C16:1) (rxn08310_c0), EC 2.7.7.41
   1,2-dihexadec-9-enoyl-sn-glycerol 3-phosphate + CTP → CDP-1,2-dihexadec-9-enoylglycerol + PPi + H+  (cytosol)
   Genes: SCB76556.1

123. anteisopentadecanoyl-phosphatidate cytidylyltransferase (rxn10224_c0), EC 2.7.7.41
   1,2-dianteisopentadecanoyl-sn-glycerol 3-phosphate + CTP → PPi + H+ + CDP-1,2-dianteisopentadecanoylglycerol  (cytosol)
   Genes: SCB76556.1

124. Lysophospholipase L2 (2-acylglycerophosphoglycerol, n-C14:1) (rxn08847_c0), EC 3.1.1.5
   2-Acyl-sn-glycero-3-phosphoglycerol tetradec-7-enoyl + H2O → H+ + Glycerophosphoglycerol + tetradecenoate  (cytosol)
   Genes: SCC13107.1

125. NADH:hydrogen-peroxide oxidoreductase (rxn00066_c0), EC 1.11.1.1
   NADH + H2O2 + H+ → 2 H2O + NAD  (cytosol)
   Genes: SCC16614.1 or SCC16595.1

126. 1-Deoxy-D-xylulose kinase (rxn08380_c0), EC 2.7.1.-
   1-Deoxy-D-xylulose + ATP → 1-deoxy-D-xylulose5-phosphate + ADP + H+  (cytosol)
   Genes: SCC01449.1

127. Maltodextrin glucosidase (dextrin) (rxn09989_c0)
   Dextrin + 5 H2O → 6 D-Glucose  (cytosol)
   Genes: SCB84160.1

128. 3-Phospho-D-glyceroyl phosphate phosphohydrolase (rxn01103_c0), EC 3.6.1.7
   H2O + 1,3-Bisphospho-D-glycerate → Phosphate + H+ + 3-Phosphoglycerate  (cytosol)
   Genes: SCB91994.1

129. myristoyl-CoA hydrolase (rxn08441_c0), EC 3.1.2.2
   Myristoyl-CoA + H2O → CoA + H+ + Myristic acid  (cytosol)
   Genes: SCB86702.1

130. 1-octadec-7-enoyl-sn-glycerol 3-phosphate O-acyltransferase (n-C18:1) (rxn08089_c0), EC 2.3.1.51
   Octadecenoyl-ACP + H+ + 1-octadec-11-enoyl-sn-glycerol 3-phosphate → 1,2-dioctadec-11-enoyl-sn-glycerol 3-phosphate + ACP  (cytosol)
   Genes: SCC04882.1 or SCB71845.1

131. CDP-diacylglycerol synthetase (n-C18:1) (rxn08312_c0), EC 2.7.7.41
   CTP + 1,2-dioctadec-11-enoyl-sn-glycerol 3-phosphate → PPi + H+ + CDP-1,2-dioctadec-11-enoylglycerol  (cytosol)
   Genes: SCB76556.1

132. anteisoheptadecanoyl-phosphatidate cytidylyltransferase (rxn10221_c0), EC 2.7.7.41
   1,2-dianteisoheptadecanoyl-sn-glycerol 3-phosphate + CTP → CDP-1,2-dianteisoheptadecanoylglycerol + PPi + H+  (cytosol)
   Genes: SCB76556.1

133. citrate oxaloacetate-lyase (forming acetate from the pro-S carboxymethyl group of citrate) (rxn00265_c0), EC 4.1.3.6
   Citrate ⇌ Acetate + Oxaloacetate  (cytosol)
   Genes: SCB92699.1 or SCB92646.1 or SCB92674.1

134. 3-Oxooctodecanoyl-ACP:malonyl-[acyl-carrier-protein] C-acyltransferase (decarboxylating) (rxn05460_c0), EC 2.3.1.0
   hexadecanoyl-acp + Malonyl-acyl-carrierprotein- → CO2 + ACP + 3-Oxooctodecanoyl-ACP  (cytosol)
   Genes: SCB93719.1

135. 3-Hydroxyoctodecanoyl-ACP:NADP+ oxidoreductase (rxn05461_c0), EC 1.1.1.0
   3-Oxooctodecanoyl-ACP + NADPH + H+ ⇌ 3-Hydroxyoctodecanoyl-ACP + NADP  (cytosol)
   Genes: SCB93719.1

136. L-Lactate dehydrogenase (menaquinone) (rxn08793_c0), EC 1.1.2.3
   L-Lactate + Menaquinone 8 → Pyruvate + Menaquinol 8  (cytosol)
   Genes: SCB80073.1 or SCC00375.1

137. Lysophospholipase L2 (2-acylglycerophosphoethanolamine, n-C14:1) (rxn08840_c0), EC 3.1.1.5
   2-Acyl-sn-glycero-3-phosphoethanolamine tetradec-7-enoyl + H2O → H+ + Glycerophosphoethanolamine + tetradecenoate  (cytosol)
   Genes: SCC13107.1

138. FACOAL140(ISO) (rxn05247_c0), EC 6.2.1.3
   fa1 + ATP + CoA → fa1coa + PPi + AMP  (cytosol)
   Genes: SCB76301.1 or SCB80552.1

139. CDP-diacylglycerol synthetase (n-C16:0) (rxn08309_c0), EC 2.7.7.41
   1,2-dihexadecanoyl-sn-glycerol 3-phosphate + CTP → PPi + H+ + CDP-1,2-dihexadecanoylglycerol  (cytosol)
   Genes: SCB76556.1

140. PPTT (rxn03892_c0), EC 2.5.1.-, 2.5.1.33
   Isopentenyldiphosphate + pendp → PPi + H+ + all-trans-Hexaprenyl diphosphate  (cytosol)
   Genes: SCB86991.1

141. trans-hexaprenyltranstransferase (rxn03891_c0), EC 2.5.1.-, 2.5.1.30
   all-trans-Hexaprenyl diphosphate + Isopentenyldiphosphate → all-trans-Heptaprenyl diphosphate + PPi + H+  (cytosol)
   Genes: SCB86991.1

142. rxn12008 (rxn12008_c0), EC 2.5.1.-
   Isopentenyldiphosphate + all-trans-Heptaprenyl diphosphate → PPi + H+ + Farnesylfarnesylgeraniol  (cytosol)

143. peptide-methionine:thioredoxin-disulfide S-oxidoreductase (rxn07438_c0), EC 1.8.4.12
   Peptide-L-methionine + H2O + trdox ⇌ Peptide-L-methionine (R)-S-oxide + trdrd  (cytosol)
   Genes: SCB99144.1

144. FACOAL170(ISO) (rxn05252_c0), EC 6.2.1.3
   fa11 + ATP + CoA → fa11coa + PPi + AMP  (cytosol)
   Genes: SCB76301.1 or SCB80552.1

145. Lysophospholipase L1 (2-acylglycerophosphoethanolamine, n-C18:0) (periplasm) (rxn08808_c0), EC 3.1.1.5
   H2O + H+ + L-2-Lysophosphatidylethanolamine → Glycerophosphoethanolamine + ocdca  (cytosol)
   Genes: SCC13107.1

146. FACOAL150(ISO) (rxn05249_c0), EC 6.2.1.3
   fa3 + ATP + CoA → fa3coa + PPi + AMP  (cytosol)
   Genes: SCB76301.1 or SCB80552.1

147. isopentadecanoyl-phosphatidate cytidylyltransferase (rxn10223_c0), EC 2.7.7.41
   1,2-diisopentadecanoyl-sn-glycerol 3-phosphate + CTP → PPi + H+ + CDP-1,2-diisopentadecanoylglycerol  (cytosol)
   Genes: SCB76556.1

148. 3-Hydroxy-2-methylpropanoate:NAD+ oxidoreductase (rxn01480_c0), EC 1.1.1.31
   3-Hydroxyisobutyrate + NAD ⇌ 3-Oxo-2-methylpropanoate + NADH + H+  (cytosol)
   Genes: SCB91342.1

149. Dihydrolipoamide:NAD+ oxidoreductase (rxn01241_c0), EC 1.8.1.4
   Dihydrolipoamide + NAD ⇌ Lipoamide + NADH + H+  (cytosol)
   Genes: SCB78699.1

150. Lysophospholipase L2 (2-acylglycerophosphotidate, n-C14:1) (rxn08819_c0), EC 3.1.1.5
   2-tetradec-7-enoyl-sn-glycerol 3-phosphate + H2O → 2 H+ + Glycerol-3-phosphate + tetradecenoate  (cytosol)
   Genes: SCC13107.1

151. murein D,D-endopeptidase (murein4px4px4p) (periplasm) (rxn08898_c0)
   three disacharide linked murein units (tetrapeptide crosslinked tetrapeptide (A2pm->D-ala) & tetrapeptide corsslinked tetrapeptide (A2pm->D-ala)) (middle of chain) + H2O ⇌ three disacharide linked murein units (tetrapeptide crosslinked tetrapeptide (A2pm->D-ala), one uncrosslinked tetrapaptide) (middle of chain)  (cytosol)
   Genes: SCB86890.1

152. Undecaprenyl-diphospho-N-acetylmuramoyl-(N-acetylglucosamine)- (rxn03409_c0), EC 6.3.1.2
   ATP + NH3 + Undecaprenyl-diphospho-N-acetylmuramoyl--N-acetylglucosamine-L-ala-D-glu-meso-2-6-diaminopimeloyl-D-ala-D-ala → Undecaprenyl-diphospho-N-acetylmuramoyl-(N-acetylglucosamine)-L-alanyl-D-glutaminyl-meso-2,6-diaminopimeloyl-D-alanyl-D-alanine + ADP + Phosphate + H+  (cytosol)
   Genes: SCB78753.1 or SCC00239.1

153. Ferredoxin:NADP+ oxidoreductase (rxn05937_c0), EC 1.18.1.2
   Reducedferredoxin + NADP + H+ ⇌ Oxidizedferredoxin + NADPH  (cytosol)
   Genes: SCC13826.1

154. isoheptadecanoyl-phosphatidate cytidylyltransferase (rxn10220_c0), EC 2.7.7.41
   1,2-diisoheptadecanoyl-sn-glycerol 3-phosphate + CTP → PPi + H+ + CDP-1,2-diisoheptadecanoylglycerol  (cytosol)
   Genes: SCB76556.1

155. polyphosphate kinase (rxn00104_c0), EC 2.7.4.1
   ATP + PPi + H+ ⇌ ADP + Triphosphate  (cytosol)
   Genes: SCB90684.1

156. adenylate kinase (Inorganic triphosphate) (rxn10052_c0)
   Triphosphate + AMP ⇌ ADP + PPi  (cytosol)
   Genes: SCB96585.1

157. rxn04132 (rxn04132_c0)
   5-Hydroxyisourate + H2O → CO2 + H+ + (R)-Allantoin  (cytosol)

158. rxn04133 (rxn04133_c0)
   H2O + 5-Hydroxyisourate → Allantoin + CO2 + H+  (cytosol)

159. RXN-13329 (rxn23589_c0)
   Glyoxalate + NH3 → Iminoglycine + H2O  (cytosol)

160. TECA4S (rxn10197_c0)
   30 UDP-N-acetyl-D-galactosamine + H2O + 30 UDP-glucose → 30 UDP + 30 H+ + 30 UMP + tcam  (cytosol)

161. Biotin synthase (rxn12868_c0)
   Dethiobiotin + H2O + ATP + 2 NAD + H2S → 2 NADH + PPi + AMP + 3 H+ + BIOT  (cytosol)

162. stearoyl-UDP-glucosyltransferase (monoglucosyl) (rxn10282_c0)
   1,2-Diacyl-sn-glycerol dioctadecanoyl + UDP-glucose → Monoglucosyl-1,2 distearoylglycerol + UDP  (cytosol)

163. stearoyl-UDP-glucosyltransferase (diglucosyl) (rxn10273_c0)
   UDP-glucose + Monoglucosyl-1,2 distearoylglycerol → UDP + Diglucosyl-1,2 distearoylglycerol  (cytosol)

164. stearoyl-lipoteichoic acid synthesis (n=24), linked, unsubstituted (rxn10291_c0), EC 2.7.8.12
   24 CDPglycerol + Diglucosyl-1,2 distearoylglycerol → 24 CMP + 24 H+ + Stearoyllipoteichoic acid (n=24), linked, unsubstituted  (cytosol)

165. stearoyl-lipoteichoic acid synthesis (n=24), linked, N-acetylglucosamine substituted (rxn10309_c0), EC 2.7.8.-
   24 UDP-N-acetylglucosamine + Stearoyllipoteichoic acid (n=24), linked, unsubstituted → 24 UDP + Stearoyllipoteichoic acid (n=24), linked, N-acetyl-D-glucosamine  (cytosol)

166. stearoyl-lipoteichoic acid synthesis (n=24), linked, glucose substituted (rxn10300_c0), EC 2.4.1.52
   24 UDP-glucose + Stearoyllipoteichoic acid (n=24), linked, unsubstituted → 24 UDP + Stearoyllipoteichoic acid (n=24), linked, glucose substituted  (cytosol)

167. diacylglycerol kinase (n-C18:0) (rxn08299_c0), EC 2.7.1.107
   ATP + 1,2-Diacyl-sn-glycerol dioctadecanoyl → ADP + 1,2-dioctadecanoyl-sn-glycerol 3-phosphate  (cytosol)

168. CDP-diacylglycerol synthetase (n-C18:0) (rxn08311_c0), EC 2.7.7.41
   1,2-dioctadecanoyl-sn-glycerol 3-phosphate + CTP → CDP-1,2-dioctadecanoylglycerol + PPi + H+  (cytosol)
   Genes: SCB76556.1

169. Adenosine 3',5'-bisphosphate 3'-phosphohydrolase (rxn00137_c0), EC 3.1.3.7
   H2O + Adenosine 3-5-bisphosphate → Phosphate + AMP  (cytosol)

170. 1,4-alpha-glucan-branching enzyme (rxn05740_c0)
   Phosphate + Glycogen → Glucose-1-phosphate + glycogen(n-1)  (cytosol)

171. CDP-glycerol:poly(glycerophosphate) glycerophosphotransferase (rxn10192_c0), EC 2.7.8.12
   45 CDPglycerol + N-Acetyl-beta-D-mannosaminyl-1,4-N-acetyl-D- glucosaminyldiphosphoundecaprenol → 45 CMP + 45 H+ + Prenol-45n teichoic acid  (cytosol)

172. Poly(glycerol-phosphate) alpha-glucosyltransferase (rxn10193_c0), EC 2.4.1.52
   45 UDP-glucose + Prenol-45n teichoic acid → 45 UDP + Prenol-45n teichoic acid-glucose substituted  (cytosol)

173. CYSTATHIONASE-RXN (rxn19346_c0)
   H2O + (2R)-2-azaniumyl-4-{[(2R)-2-azaniumyl-2-carboxylatoethyl]sulfanyl}butanoate → L-Cysteine + L-Homoserine  (cytosol)

174. trehalose 6-phosphate:phosphate b-D-glucosyltransferase (rxn15550_c0), EC 2.4.1.216
   Phosphate + Trehalose 6-phosphate → 6-O-phosphonato-alpha-D-glucopyranose + beta-D-Glucose 1-phosphate  (cytosol)

175. D-glucose-6-phosphate:NADP+ 1-oxidoreductase (rxn15072_c0), EC 1.1.1.49
   NADP + 6-O-phosphonato-alpha-D-glucopyranose → NADPH + H+ + 6-phospho-D-glucono-1-5-lactone  (cytosol)

176. biotin-carboxyl-carrier-protein:carbon-dioxide ligase (ADP-forming) (rxn06672_c0), EC 6.3.4.14
   H2CO3 + Holo-[carboxylase] + ATP → Carboxybiotin-carboxyl-carrier protein + ADP + Phosphate + H+  (cytosol)
   Genes: SCB93660.1 and SCB93660.1

177. Acetyl-CoA:carbon-dioxide ligase (ADP-forming) (rxn06673_c0), EC 6.4.1.2
   Acetyl-CoA + Carboxybiotin-carboxyl-carrier protein → Malonyl-CoA + Holo-[carboxylase]  (cytosol)
   Genes: SCB93684.1 and SCB93684.1

178. quinone reductase (rxn08976_c0), EC 1.6.5.2, 1.6.5.3
   2-Demethylmenaquinone 8 + NADH + H+ → NAD + 2-Demethylmenaquinol 8  (cytosol)
   Genes: SCB87138.1

179. fumarate reductase (rxn08528_c0), EC 1.3.99.1
   Fumarate + 2-Demethylmenaquinol 8 → Succinate + 2-Demethylmenaquinone 8  (cytosol)